Lysine Biosynthesis DAP Pathway in Aromatoleum aromaticum EbN1
Subsystem of Azoarcus_sp._EbN1_SEED_model (yw595/SEED), a genome-scale metabolic model of Aromatoleum aromaticum EbN1. It holds 7 reactions and 9 genes.

- H2O + N-Succinyl-L-2,6-diaminopimelate ⇌ Succinate + LL-2,6-Diaminopimelate in the cytosol. N-Succinyl-LL-2,6-diaminoheptanedioate amidohydrolase (EC 3.5.1.18), encoded by peg.3657.
- LL-2,6-Diaminopimelate ⇌ meso-2,6-Diaminopimelate in the cytosol. LL-2,6-Diaminoheptanedioate 2-epimerase (EC 5.1.1.7), encoded by peg.1112.
- H+ + meso-2,6-Diaminopimelate → CO2 + L-Lysine in the cytosol. meso-2,6-Diaminoheptanedioate carboxy-lyase (EC 4.1.1.20), encoded by (peg.1630) or (peg.2729).
- H2O + Succinyl-CoA + tetrahydrodipicolinate ⇌ CoA + N-Succinyl-L-2-amino-6-oxopimelate in the cytosol. Succinyl-CoA:2,3,4,5-tetrahydropyridine-2,6-dicarboxylate (EC 2.3.1.117), encoded by peg.3655.
- 2-Oxoglutarate + N-Succinyl-L-2,6-diaminopimelate ⇌ L-Glutamate + N-Succinyl-L-2-amino-6-oxopimelate in the cytosol. N-Succinyl-L-2,6-diaminoheptanedioate:2-ocoglytarate (EC 2.6.1.17), encoded by (peg.2353) or (peg.3654).
- NADP + tetrahydrodipicolinate ⇌ NADPH + H+ + Dihydrodipicolinate in the cytosol. 2,3,4,5-Tetrahydrodipicolinate:NADP+ oxidoreductase (EC 1.3.1.26), encoded by peg.2620.
- Pyruvate + L-Aspartate4-semialdehyde → 2 H2O + H+ + Dihydrodipicolinate in the cytosol. L-Aspartate-4-semialdehyde hydro-lyase (adding pyruvate and (EC 4.2.1.52), encoded by peg.1272.

Genes: peg.3657, peg.3655, peg.2620, peg.1630, peg.2729, peg.2353, peg.3654, peg.1112, peg.1272